Estrogen metabolism in Homo sapiens
Subsystem of model (SysBioChalmers/EnzymeConstrained_humanModels), a genome-scale metabolic model of Homo sapiens. It holds 52 reactions and 28 genes.

- 2 H+ + O2 + testosterone → 19-hydroxytestosterone + H2O in the cytosol. Unspecific Monooxygenase (EC 1.14.14.1), encoded by CYP3A5 or CYP2E1 or CYP1B1 or CYP2U1 or CYP4F11 or CYP3A7-CYP3A51P.
- 19-hydroxytestosterone + 2 H+ + O2 → 19-oxo-testosterone + 2 H2O in the cytosol. HMR_2030 (EC 1.14.14.1), encoded by CYP3A5 or CYP2E1 or CYP1B1 or CYP2U1 or CYP4F11 or CYP3A7-CYP3A51P.
- 19-oxo-testosterone + 2 H+ + O2 → estradiol-17beta + formate + H2O in the cytosol. HMR_2031 (EC 1.14.14.1), encoded by CYP3A5 or CYP2E1 or CYP1B1 or CYP2U1 or CYP4F11 or CYP3A7-CYP3A51P.
- estradiol-17beta + H+ + NADPH + O2 → 2-hydroxyestradiol-17beta + H2O + NADP+ in the cytosol. HMR_2042 (EC 1.14.14.1), encoded by CYP3A5 or CYP2E1 or CYP1B1 or CYP2U1 or CYP4F11. PMID 9380738.
- 2-hydroxy-3-methoxy-17beta-estradiol + H+ + SAH ⇌ 2-hydroxyestradiol-17beta + SAM in the cytosol. HMR_2044 (EC 2.1.1.6), encoded by COMT or LRRC51 or TOMT. PMID 9380738, 11559542.
- 2-hydroxyestradiol-17beta + SAM ⇌ 2-methoxyestradiol-17beta + H+ + SAH in the cytosol. HMR_2045 (EC 2.1.1.6), encoded by COMT or LRRC51 or TOMT. PMID 11559542.
- 17beta-estradiol-2,3-semiquinone + 2 H+ + H2O ⇌ 2-hydroxyestradiol-17beta + H2O2 in the cytosol. HMR_2099 (EC 1.11.1.7, 1.11.1.8, 1.11.2.2), encoded by PRDX6.
- 4-androstene-3,17-dione + 2 H+ + O2 → 19-hydroxyandrostenedione + H2O in the cytosol. HMR_2032 (EC 1.14.14.1), encoded by CYP3A5 or CYP2E1 or CYP1B1 or CYP2U1 or CYP4F11 or CYP3A7-CYP3A51P.
- 19-hydroxyandrostenedione + 2 H+ + O2 → 19-oxoandrostenedione + 2 H2O in the cytosol. HMR_2033 (EC 1.14.14.1), encoded by CYP3A5 or CYP2E1 or CYP1B1 or CYP2U1 or CYP4F11 or CYP3A7-CYP3A51P.
- 19-oxoandrostenedione + 2 H+ + O2 → estrone + formate + H2O in the cytosol. HMR_2034 (EC 1.14.14.1), encoded by CYP3A5 or CYP2E1 or CYP1B1 or CYP2U1 or CYP4F11 or CYP3A7-CYP3A51P.
- estrone + H+ + NADPH → estradiol-17beta + NADP+ in the cytosol. HMR_2036 (EC 1.1.1.62), encoded by HSD17B7 or HSD17B12 or HSD17B11 or HSD17B8. PMID 19027824.
- estrone + H+ + NADPH + O2 → 16alpha-hydroxyestrone + H2O + NADP+ in the cytosol. HMR_2053 (EC 1.14.14.1), encoded by CYP3A5 or CYP2E1 or CYP1B1 or CYP2U1 or CYP4F11. PMID 12038704, 10337002.
- estrone + H+ + NADPH + O2 → 2-hydroxyestrone + H2O + NADP+ in the cytosol. HMR_2055 (EC 1.14.13.67), encoded by CYP3A4. PMID 9380738, 1449532.
- 2-hydroxyestrone + SAM ⇌ 2-methoxyestrone + H+ + SAH in the cytosol. HMR_2058 (EC 2.1.1.6), encoded by COMT or LRRC51 or TOMT. PMID 11559542, 9380738.
- 2-hydroxy-3-methoxyestrone + H+ + SAH ⇌ 2-hydroxyestrone + SAM in the cytosol. HMR_2060 (EC 2.1.1.6), encoded by COMT or LRRC51 or TOMT. PMID 9380738, 11559542.
- 2-hydroxyestrone + H2O2 ⇌ estrone-2,3-semiquinone + 2 H+ + H2O in the cytosol. HMR_2061 (EC 1.11.1.7, 1.11.1.8, 1.11.2.2), encoded by PRDX6.
- estrone 3-sulfate + H2O → estrone + H+ + sulfate in the cytosol. HMR_2038 (EC 3.1.6.1, 3.1.6.2), encoded by ARSD or STS or ARSL.
- estradiol-17beta + H+ + NADPH + O2 → 2-hydroxyestradiol-17beta + H2O + NADP+ in the endoplasmic reticulum. HMR_2043 (EC 1.14.14.1), encoded by CYP3A5 or CYP2E1 or CYP1B1 or CYP2U1 or CYP4F11. PMID 9380738.
- 4-hydroxyestrone + SAM ⇌ 4-methoxyestrone + H+ + SAH in the cytosol. HMR_2052 (EC 2.1.1.6), encoded by COMT or LRRC51 or TOMT. PMID 9380738, 11559542.
- estrone + H+ + NADPH + O2 → 16alpha-hydroxyestrone + H2O + NADP+ in the endoplasmic reticulum. HMR_2054 (EC 1.14.14.1), encoded by CYP3A5 or CYP2E1 or CYP1B1 or CYP2U1 or CYP4F11. PMID 12038704, 10337002.
- 2-hydroxyestrone + SAM ⇌ 2-methoxyestrone + H+ + SAH in the endoplasmic reticulum. HMR_2059 (EC 2.1.1.6), encoded by COMT or LRRC51 or TOMT. PMID 11559542, 9380738.
- 2-hydroxyestrone + H2O2 ⇌ estrone-2,3-semiquinone + 2 H+ + H2O in the endoplasmic reticulum. HMR_2063 (EC 1.11.1.7, 1.11.1.8, 1.11.2.2), encoded by PRDX6.
- 2-hydroxyestrone-1-S-glutathione ⇌ estrone-2,3-quinone + GSH in the cytosol. HMR_2068 (EC 2.5.1.18), encoded by MGST1 or GSTP1 or MGST2 or GSTZ1 or GSTM3 or MGST3 or GSTO1 or GSTM4 or GSTA4 or GSTK1. PMID 9380738, 12119004.
- 2-hydroxyestrone-4-S-glutathione ⇌ estrone-2,3-quinone + GSH in the cytosol. HMR_2072 (EC 2.5.1.18), encoded by MGST1 or GSTP1 or MGST2 or GSTZ1 or GSTM3 or MGST3 or GSTO1 or GSTM4 or GSTA4 or GSTK1. PMID 9380738.
- 4-hydroxyestrone-2-S-glutathione ⇌ estrone-3,4-quinone + GSH in the cytosol. HMR_2083 (EC 2.5.1.18), encoded by MGST1 or GSTP1 or MGST2 or GSTZ1 or GSTM3 or MGST3 or GSTO1 or GSTM4 or GSTA4 or GSTK1. PMID 9380738, 12119004.
- 17beta-estradiol-3,4-quinone + GSH ⇌ 4-hydroxy-17beta-estradiol-2-S-glutathione in the cytosol. HMR_2095 (EC 2.5.1.18), encoded by MGST1 or GSTP1 or MGST2 or GSTZ1 or GSTM3 or MGST3 or GSTO1 or GSTM4 or GSTA4 or GSTK1. PMID 12119004, 9380738.
- 17beta-estradiol-2,3-quinone + GSH ⇌ 2-hydroxy-17beta-estradiol-4-S-glutathione in the cytosol. HMR_2106 (EC 2.5.1.18), encoded by MGST1 or GSTP1 or MGST2 or GSTZ1 or GSTM3 or MGST3 or GSTO1 or GSTM4 or GSTA4 or GSTK1. PMID 9705753.
- 17beta-estradiol-2,3-quinone + GSH ⇌ 2-hydroxy-17beta-estradiol-1-S-glutathione in the cytosol. HMR_2110 (EC 2.5.1.18), encoded by MGST1 or GSTP1 or MGST2 or GSTZ1 or GSTM3 or MGST3 or GSTO1 or GSTM4 or GSTA4 or GSTK1. PMID 9380738.
- 2-hydroxyestrone-1-S-glutathione ⇌ estrone-2,3-quinone + GSH in the mitochondria. HMR_2069 (EC 2.5.1.18), encoded by MGST1 or GSTP1 or MGST2 or GSTZ1 or GSTM3 or MGST3 or GSTO1 or GSTM4 or GSTA4 or GSTK1. PMID 9380738, 12119004.
- 2-hydroxyestrone-4-S-glutathione ⇌ estrone-2,3-quinone + GSH in the mitochondria. HMR_2073 (EC 2.5.1.18), encoded by MGST1 or GSTP1 or MGST2 or GSTZ1 or GSTM3 or MGST3 or GSTO1 or GSTM4 or GSTA4 or GSTK1. PMID 9380738.
- 4-hydroxyestrone-2-S-glutathione ⇌ estrone-3,4-quinone + GSH in the mitochondria. HMR_2084 (EC 2.5.1.18), encoded by MGST1 or GSTP1 or MGST2 or GSTZ1 or GSTM3 or MGST3 or GSTO1 or GSTM4 or GSTA4 or GSTK1. PMID 9380738, 12119004.
- 17beta-estradiol-3,4-quinone + GSH ⇌ 4-hydroxy-17beta-estradiol-2-S-glutathione in the mitochondria. HMR_2096 (EC 2.5.1.18), encoded by MGST1 or GSTP1 or MGST2 or GSTZ1 or GSTM3 or MGST3 or GSTO1 or GSTM4 or GSTA4 or GSTK1. PMID 12119004, 9380738.
- 17beta-estradiol-2,3-quinone + GSH ⇌ 2-hydroxy-17beta-estradiol-4-S-glutathione in the mitochondria. HMR_2107 (EC 2.5.1.18), encoded by MGST1 or GSTP1 or MGST2 or GSTZ1 or GSTM3 or MGST3 or GSTO1 or GSTM4 or GSTA4 or GSTK1. PMID 9705753.
- 17beta-estradiol-2,3-quinone + GSH ⇌ 2-hydroxy-17beta-estradiol-1-S-glutathione in the mitochondria. HMR_2111 (EC 2.5.1.18), encoded by MGST1 or GSTP1 or MGST2 or GSTZ1 or GSTM3 or MGST3 or GSTO1 or GSTM4 or GSTA4 or GSTK1. PMID 9380738.
- 2-hydroxyestrone-1-S-glutathione ⇌ estrone-2,3-quinone + GSH in the endoplasmic reticulum. HMR_2070 (EC 2.5.1.18), encoded by MGST1 or GSTP1 or MGST2 or GSTZ1 or GSTM3 or MGST3 or GSTO1 or GSTM4 or GSTA4 or GSTK1. PMID 9380738, 12119004.
- 2-hydroxyestrone-4-S-glutathione ⇌ estrone-2,3-quinone + GSH in the endoplasmic reticulum. HMR_2074 (EC 2.5.1.18), encoded by MGST1 or GSTP1 or MGST2 or GSTZ1 or GSTM3 or MGST3 or GSTO1 or GSTM4 or GSTA4 or GSTK1. PMID 9380738.
- 4-hydroxyestrone-2-S-glutathione ⇌ estrone-3,4-quinone + GSH in the endoplasmic reticulum. HMR_2085 (EC 2.5.1.18), encoded by MGST1 or GSTP1 or MGST2 or GSTZ1 or GSTM3 or MGST3 or GSTO1 or GSTM4 or GSTA4 or GSTK1. PMID 9380738, 12119004.
- 17beta-estradiol-3,4-quinone + GSH ⇌ 4-hydroxy-17beta-estradiol-2-S-glutathione in the endoplasmic reticulum. HMR_2097 (EC 2.5.1.18), encoded by MGST1 or GSTP1 or MGST2 or GSTZ1 or GSTM3 or MGST3 or GSTO1 or GSTM4 or GSTA4 or GSTK1. PMID 12119004, 9380738.
- 17beta-estradiol-2,3-quinone + GSH ⇌ 2-hydroxy-17beta-estradiol-4-S-glutathione in the endoplasmic reticulum. HMR_2108 (EC 2.5.1.18), encoded by MGST1 or GSTP1 or MGST2 or GSTZ1 or GSTM3 or MGST3 or GSTO1 or GSTM4 or GSTA4 or GSTK1. PMID 9705753.
- 17beta-estradiol-2,3-quinone + GSH ⇌ 2-hydroxy-17beta-estradiol-1-S-glutathione in the endoplasmic reticulum. HMR_2112 (EC 2.5.1.18), encoded by MGST1 or GSTP1 or MGST2 or GSTZ1 or GSTM3 or MGST3 or GSTO1 or GSTM4 or GSTA4 or GSTK1. PMID 9380738.
- 2-hydroxyestrone-1-S-glutathione ⇌ estrone-2,3-quinone + GSH in the peroxisome. HMR_2071 (EC 2.5.1.18), encoded by MGST1 or GSTP1 or MGST2 or GSTZ1 or GSTM3 or MGST3 or GSTO1 or GSTM4 or GSTA4 or GSTK1. PMID 9380738, 12119004.
- 2-hydroxyestrone-4-S-glutathione ⇌ estrone-2,3-quinone + GSH in the peroxisome. HMR_2075 (EC 2.5.1.18), encoded by MGST1 or GSTP1 or MGST2 or GSTZ1 or GSTM3 or MGST3 or GSTO1 or GSTM4 or GSTA4 or GSTK1. PMID 9380738.
- 4-hydroxyestrone-2-S-glutathione ⇌ estrone-3,4-quinone + GSH in the peroxisome. HMR_2086 (EC 2.5.1.18), encoded by MGST1 or GSTP1 or MGST2 or GSTZ1 or GSTM3 or MGST3 or GSTO1 or GSTM4 or GSTA4 or GSTK1. PMID 9380738, 12119004.
- 17beta-estradiol-3,4-quinone + GSH ⇌ 4-hydroxy-17beta-estradiol-2-S-glutathione in the peroxisome. HMR_2098 (EC 2.5.1.18), encoded by MGST1 or GSTP1 or MGST2 or GSTZ1 or GSTM3 or MGST3 or GSTO1 or GSTM4 or GSTA4 or GSTK1. PMID 12119004, 9380738.
- 17beta-estradiol-2,3-quinone + GSH ⇌ 2-hydroxy-17beta-estradiol-4-S-glutathione in the peroxisome. HMR_2109 (EC 2.5.1.18), encoded by MGST1 or GSTP1 or MGST2 or GSTZ1 or GSTM3 or MGST3 or GSTO1 or GSTM4 or GSTA4 or GSTK1. PMID 9705753.
- 17beta-estradiol-2,3-quinone + GSH ⇌ 2-hydroxy-17beta-estradiol-1-S-glutathione in the peroxisome. HMR_2113 (EC 2.5.1.18), encoded by MGST1 or GSTP1 or MGST2 or GSTZ1 or GSTM3 or MGST3 or GSTO1 or GSTM4 or GSTA4 or GSTK1. PMID 9380738.
- 4-hydroxyestrone + H2O2 ⇌ estrone-3,4-semiquinone + 2 H+ + H2O in the cytosol. HMR_2076 (EC 1.11.1.7, 1.11.1.8, 1.11.2.2), encoded by PRDX6.
- 4-hydroxyestrone + H2O2 ⇌ estrone-3,4-semiquinone + 2 H+ + H2O in the endoplasmic reticulum. HMR_2078 (EC 1.11.1.7, 1.11.1.8, 1.11.2.2), encoded by PRDX6.
- 17beta-estradiol-3,4-semiquinone + 2 H2O ⇌ 4-hydroxy-17beta-estradiol + H2O2 in the cytosol. Peroxidase (EC 1.11.1.7, 1.11.1.8, 1.11.2.2), encoded by PRDX6.
- 4-hydroxy-17beta-estradiol + SAM ⇌ 4-methoxy-17beta-estradiol + H+ + SAH in the cytosol. HMR_2048 (EC 2.1.1.6), encoded by COMT or LRRC51 or TOMT. PMID 9380738, 11559542.
- 17beta-estradiol-3,4-semiquinone + 2 H2O ⇌ 4-hydroxy-17beta-estradiol + H2O2 in the lysosome. Peroxidase (EC 1.11.1.7, 1.11.1.8, 1.11.2.2), encoded by PRDX6.
- 17beta-estradiol-2,3-semiquinone + 2 H+ + H2O ⇌ 2-hydroxyestradiol-17beta + H2O2 in the lysosome. HMR_2100 (EC 1.11.1.7, 1.11.1.8, 1.11.2.2), encoded by PRDX6.

Genes: CYP3A5, CYP2E1, CYP1B1, CYP2U1, CYP4F11, CYP3A7-CYP3A51P, HSD17B7, HSD17B12, HSD17B11, HSD17B8, ARSD, STS, ARSL, COMT, LRRC51, TOMT, CYP3A4, PRDX6, MGST1, GSTP1, MGST2, GSTZ1, GSTM3, MGST3, GSTO1, GSTM4, GSTA4, GSTK1